Escherichia coli str. K-12 substr. MG1655 (cgj-tang/MAMBO_MCMC_run): Nucleotide interconversion
Organism: Escherichia coli
15 reactions and 6 genes.
The model file names no subsystems; reactions are grouped by the subsystem or pathway that their identifiers have in BiGG, VMH, KEGG or MetaCyc, so a group may be only a fragment of its pathway.

- 2',3'-cyclic UMP(1-) + H2O => 3'-UMP(2-) + H+ in the cytosol. 2,3-Cyclic UMP 3-nucleotidohydrolase (EC 3.1.4.16), encoded by 0000000.0.peg.4345.
- 2,3-Cyclic CMP + H2O => 3-cmp + H+ in the cytosol. 2,3-Cyclic CMP 3-nucleotidohydrolase (EC 3.1.4.16), encoded by 0000000.0.peg.4345.
- 2,3-Cyclic AMP + H2O => 3'-AMP(2-) + H+ in the cytosol. 2,3-Cyclic AMP 3-nucleotidohydrolase (EC 3.1.4.16), encoded by 0000000.0.peg.4345.
- 2,3-Cyclic GMP + H2O => 3-GMP + H+ in the cytosol. 2,3-Cyclic GMP 3-nucleotidohydrolase (EC 3.1.4.16), encoded by 0000000.0.peg.4345.
- AMP + dTTP <=> ADP + dTDP in the cytosol. adenylate kinase (dTTP), encoded by 511145.12.peg.494.
- AMP + dUTP <=> ADP + dUDP in the cytosol. adenylate kinase (dUTP), encoded by 511145.12.peg.494.
- ATP + dUMP <=> ADP + dUDP in the cytosol. ATP:dUMP phosphotransferase (EC 3.2.1.18), encoded by 0000000.0.peg.177.
- AMP + CTP <=> ADP + CDP in the cytosol. adenylate kinase (CTP), encoded by 511145.12.peg.494.
- AMP + dATP <=> ADP + dADP in the cytosol. adenylate kinase (dATP), encoded by 511145.12.peg.494.
- ATP + dAMP(2-) <=> ADP + dADP in the cytosol. ATP:AMP phosphotransferase Purine metabolism EC:2.7.4.11, encoded by 0000000.0.peg.494.
- AMP + dCTP <=> ADP + dCDP in the cytosol. adenylate kinase (dCTP), encoded by 511145.12.peg.494.
- AMP + dGTP <=> ADP + dGDP in the cytosol. adenylate kinase (dGTP), encoded by 511145.12.peg.494.
- Cytidine + ITP(3-) => CMP + H+ + IDP(3-) in the cytosol. ITPcytidine 5-phosphotransferase (EC 2.7.4.14), encoded by 0000000.0.peg.941.
- Cytidine + UTP => CMP + H+ + UDP in the cytosol. UTPcytidine 5-phosphotransferase (EC 2.7.1.48), encoded by 0000000.0.peg.2143.
- AMP + UTP <=> ADP + UDP in the cytosol. Uridine triphosphate:AMP phosphotransferase (EC 2.7.4.10), encoded by 511145.12.peg.494.